# ABC transporters - Helicobacter pylori UM037
KEGG pathway hpyi02010
Organism: Helicobacter pylori UM037 (Prokaryotes > Bacteria > Campylobacterota > Helicobacter)
Derived from the reference map by orthology, which does not show that the pathway is active here.
Class: Environmental Information Processing > Membrane transport

Interactions and regulation (reference wiring, genes placed by orthology)
* Molybdate is linked to the complex of K750_03840 [modC] + K750_03835 [modB] + K750_03830 [modA] (relation type not given).
* L-Cystine is linked to the complex of K750_06490 [tcyB] + K750_06495 [tcyA] (relation type not given).
* Betaine/Choline/L-Proline is linked to the complex of K750_04845 [opuA] + K750_04850 [opuC] (relation type not given).
* D-Methionine is linked to the complex of K750_00245 [metN] + K750_00240 [metI] + K750_00305 [metQ] (relation type not given).
* Dipeptide/Heme/5-Aminolevulinate is linked to the complex of K750_03085 [dppF] + K750_03075 [dppC] + K750_03070 [dppB] (relation type not given).
* Phospholipid is linked to the complex of K750_00800 [mlaF] + K750_00805 [mlaE] + K750_00795 [mlaD] (relation type not given).

Genes
* K750_03830: molybdenum ABC transporter substrate-binding protein [K02020]
* K750_03835: molybdenum ABC transporter permease [K02018]
* K750_03840: molybdenum ABC transporter ATP-binding protein [K02017; EC 7.3.2.5]
* K750_04850: osmoprotection protein [K05845, K05846]
* K750_04845: osmoprotection ATP-binding protein [K05847; EC 7.6.2.9]
* K750_00795: glycoside hydrolase family 43 [K02067]
* K750_00805: ABC transporter [K02066]
* K750_00800: sulfate ABC transporter ATP-binding protein [K02065]
* K750_06495: amino acid ABC transporter substrate-binding protein [K02424]
* K750_06490: cysteine ABC transporter permease [K10009]
* K750_00305: ABC transporter substrate-binding protein [K02073]
* K750_00240: ABC transporter permease [K02072]
* K750_00245: methionine ABC transporter ATP-binding protein [K02071]
* K750_03070: peptide ABC transporter permease [K12369]
* K750_03075: diguanylate cyclase [K12370]
* K750_03085: ABC transporter ATP-binding protein [K12372]
* K750_02180: peptide ABC transporter substrate-binding protein [K13893]
